One subsystem of AGORA2 Clostridium paraputrificum AGR2156, a genome-scale metabolic model of Clostridium paraputrificum AGR2156, version 2.01: 20 reactions and 22 genes.

- Maltose + maltotriose => D-glucose + Maltotetraose in the cytosol. Amylomaltase (maltotriose) (EC 2.4.1.25), encoded by g.208693.CDS.2137.
- Water + alpha-Methyl-D-glucoside <=> D-glucose + methanol in the cytosol. beta-glucosidase (methyl-alpha-D-glucoside) (EC 3.2.1.21), encoded by g.208693.CDS.24 or g.208693.CDS.1877 or g.208693.CDS.1789 or g.208693.CDS.994 or g.208693.CDS.907 or g.208693.CDS.2288.
- Water + beta-Methylglucoside <=> D-glucose + methanol in the cytosol. beta-glucosidase (EC 3.2.1.21), encoded by g.208693.CDS.1877 or g.208693.CDS.24 or g.208693.CDS.1789 or g.208693.CDS.994 or g.208693.CDS.2288 or g.208693.CDS.907.
- Maltose + Maltotetraose => D-glucose + maltopentaose in the cytosol. Amylomaltase (maltotetraose) (EC 2.4.1.25), encoded by g.208693.CDS.2137.
- Maltose + maltopentaose => D-glucose + Maltohexaose in the cytosol. Amylomaltase (maltopentaose) (EC 2.4.1.25), encoded by g.208693.CDS.2137.
- Maltose + Maltohexaose => D-glucose + maltoheptaose in the cytosol. Amylomaltase (maltohexaose) (EC 2.4.1.25), encoded by g.208693.CDS.2137.
- 8 Water + starch, structure 1 (1,6-{7[1,4-Glc], 4[1,4-Glc]}) => 8 D-glucose + starch, structure 2 (1,6-{2[1,4-Glc], [1,4-Glc]}) in the extracellular space. Alpha-Amylase, Extracellular (Strch1 -> Strch2), no gene assigned.
- Water + starch, structure 2 (1,6-{2[1,4-Glc], [1,4-Glc]}) => D-glucose + Maltose in the extracellular space. Oligo-1, 6-Glucosidase (Strch2 ->Strch3), Extracellular, no gene assigned.
- glycogen, structure 2 (glycogenin-1,6-{7[1,4-Glc], 4[1,4-Glc]}) + 8 Water => 8 D-glucose + glycogen, structure 4 (glycogenin-1,6-{2[1,4-Glc], [1,4-Glc]}) in the extracellular space. Alpha-Amylase, Extracellular (Glygn2 -> Glygn4), no gene assigned.
- glycogen, structure 4 (glycogenin-1,6-{2[1,4-Glc], [1,4-Glc]}) + Water => D-glucose + glycogen, structure 5 (glycogenin-2[1,4-Glc]) in the extracellular space. Oligo-1, 6-Glucosidase (Glygn4 -> Glygn5), Extracellular, no gene assigned.
- glycogen, structure 5 (glycogenin-2[1,4-Glc]) + Water => Tyr-194 of apo-glycogenin protein (primer for glycogen synthesis) + Maltose in the extracellular space. Glucoamylase, Extracellular (Glygn5 -> Malt), no gene assigned.
- cellobiose + Water => 2 D-glucose in the cytosol. 1,4-beta-D-Glucan glucohydrolase (EC 3.2.1.21), encoded by g.208693.CDS.907 or g.208693.CDS.2288 or g.208693.CDS.994 or g.208693.CDS.1789 or g.208693.CDS.1877 or g.208693.CDS.24.
- Water + Sucrose 6-phosphate => D-Fructose + D-Glucose 6-phosphate in the cytosol. beta-fructofuranosidase (EC 3.2.1.26), no gene assigned.
- ADP alpha-D-glucoside(2-) => ADP + Glycogen + proton in the cytosol. glycogen synthase (ADPGlc) (EC 2.4.1.21), encoded by g.208693.CDS.3406.
- Glycogen + hydrogenphosphate => D-Glucose 1-phosphate in the cytosol. glycogen phosphorylase, encoded by g.208693.CDS.3115 or g.208693.CDS.2181.
- 3-Phospho-D-glyceroyl phosphate + D-Glucose 1-phosphate <=> 3-Phospho-D-glycerate + Alpha-D-Glucose 1,6-bisphosphate in the cytosol. 3 phospho D glyceroyl phosphate alpha D glucose 1 phosphate 6 phosphotransferase, encoded by g.208693.CDS.2074 or g.208693.CDS.268 or g.208693.CDS.40.
- Water + Maltose => 2 D-glucose in the cytosol. Alpha-Glucosidase (EC 3.2.1.20), encoded by g.208693.CDS.2642 or g.208693.CDS.113 or (g.208693.CDS.1474 or g.208693.CDS.2662).
- Water + Maltose 6-phosphate => D-Glucose 6-phosphate + D-glucose in the cytosol. maltose-6-phosphate hydrolase (EC 3.2.1.122), encoded by g.208693.CDS.1854 or g.208693.CDS.2587 or g.208693.CDS.3133.
- Acetyl-CoA + Maltose <=> Acetyl-maltose + Coenzyme A in the cytosol. maltose O-acetyltransferase (EC 2.3.1.79), encoded by g.208693.CDS.2271.
- Water + alpha,alpha-Trehalose 6-phosphate => D-Glucose 6-phosphate + D-glucose in the cytosol. trehalose-6-phosphate hydrolase (EC 3.2.1.93), encoded by g.208693.CDS.2595.

Subsystem: Starch and sucrose metabolism